AGORA2 Escherichia coli KTE237: N-glycan degradation
Organism: Escherichia coli KTE237
8 reactions and 8 genes.

1. CMP-N-acetylneuraminate:alpha-N-acetylneuraminyl-2,3-beta-D-galactoside alpha-2,8-N-acetylneuraminyltransferase (ANANBGANANT)
   CMP-N-acetyl-beta-neuraminate(2-) + alpha-N-acetylneuraminosyl-(2->3)-beta-D-galactosyl-(1->4)-beta-D-glucosylceramide(1-) <-> CMP + GD3 + H+  (cytosol)
   Genes: A199_RS21670

2. CMP-N-acetylneuraminate:alpha-N-acetylneuraminyl-2,3-beta-D-galactoside alpha-2,8-N-acetylneuraminyltransferase (ANANGAANT)
   alpha-N-Acetylneuraminyl-2,3-beta-D-galactosyl-R + CMP-N-acetyl-beta-neuraminate(2-) <-> alpha-N-Acetylneuraminyl-2,8-alpha-N-acetylneuraminyl-2,3-beta-D- galactosyl-R + CMP + H+  (cytosol)
   Genes: A199_RS21670

3. Acylneuraminyl hydrolase (ANH)
   N-acetylneuraminate + GT1b <-> GQ1 + H2O  (cytosol)
   Genes: WP_023063648.1

4. Acylneuraminyl hydrolase (ANMNLH)
   N-acetylneuraminate + D-galactosyl-N-acylsphingosine + H+ <-> N-Acetylneuraminyl-Galactosylceramide + H2O  (cytosol)
   Genes: WP_023063648.1

5. beta-L-galactose-1-phosphate phosphohydrolase (BGALPPH)
   D-galactopyranose 1-phosphate + H2O <-> L-Galactose + phosphate  (cytosol)
   Genes: WP_001298457.1

6. Dolichyl-beta-D-mannosyl-phosphate dolichylphosphohydrolase (DCLMPDOH)
   Dolichyl phosphate D-mannose, human liver homolog + 10 H2O <-> dolichyl phosphate(2-) + 10 H+ + 10 D-Mannose  (cytosol)
   Genes: WP_001551807.1

7. D-Galactosyl-N-acetyl-D-galactosaminyl-(N-acetylneuraminyl)-D- galactosyl-D-glucosylceramide galactohydrolase (GAGDGGCGH)
   ganglioside GM1 + H2O <-> N-Acetyl-D-galactosaminyl-1,4-beta-N-acetylneuraminyl-2,3-alpha-D- galactosyl-1,4-beta-D-glucosylceramide + D-Galactose  (cytosol)
   Genes: A199_RS22030 or WP_001550695.1

8. UDP-alpha-D-galactose:D-galactosyl-(1->4)-beta-D-glucosyl-R 3-beta-galactosyltransferase (GALGGT)
   D-Galactosyl-1,4-beta-D-glucosyl-R + UDP-D-galactose(2-) <-> D-Galactosyl-1,3-beta-D-galactosyl-1,4-beta-D-glucosyl-R + H+ + UDP  (cytosol)
   Genes: WP_001550626.1 or A199_RS22825